# Amino sugar and nucleotide sugar metabolism - Helicobacter pylori J99
KEGG pathway hpj00520
Organism: Helicobacter pylori J99 (Prokaryotes > Bacteria > Campylobacterota > Helicobacter)
Derived from the reference map by orthology, which does not show that the pathway is active here.
Class: Metabolism > Glycan biosynthesis and metabolism

UDP-MurNAc biosynthesis, Fru-6P => UDP-MurNAc (module M00995, complete in this genome)
1. D-Fructose 6-phosphate => D-Glucosamine 6-phosphate. L-Glutamine + D-Fructose 6-phosphate <=> L-Glutamate + D-Glucosamine 6-phosphate (R00768, EC 2.6.1.16). Catalysed by glutamine---fructose-6-phosphate transaminase (isomerizing): glmS (jhp_1420).
2. D-Glucosamine 6-phosphate <=> alpha-D-Glucosamine 1-phosphate. alpha-D-Glucosamine 1-phosphate <=> D-Glucosamine 6-phosphate (R02060, EC 5.4.2.10). Catalysed by phosphoglucosamine mutase: glmM (jhp_0070).
3. alpha-D-Glucosamine 1-phosphate => N-Acetyl-alpha-D-glucosamine 1-phosphate. Acetyl-CoA + alpha-D-Glucosamine 1-phosphate <=> CoA + N-Acetyl-alpha-D-glucosamine 1-phosphate (R05332, EC 2.3.1.157). Catalysed by bifunctional UDP-N-acetylglucosamine pyrophosphorylase / glucosamine-1-phosphate N-acetyltransferase: glmU (jhp_0624).
4. N-Acetyl-alpha-D-glucosamine 1-phosphate => UDP-N-acetyl-alpha-D-glucosamine. UTP + N-Acetyl-alpha-D-glucosamine 1-phosphate <=> Diphosphate + UDP-N-acetyl-alpha-D-glucosamine (R00416, EC 2.7.7.23). Catalysed by bifunctional UDP-N-acetylglucosamine pyrophosphorylase / glucosamine-1-phosphate N-acetyltransferase: glmU.
5. UDP-N-acetyl-alpha-D-glucosamine => UDP-N-acetyl-3-(1-carboxyvinyl)-D-glucosamine. Phosphoenolpyruvate + UDP-N-acetyl-alpha-D-glucosamine <=> UDP-N-acetyl-3-(1-carboxyvinyl)-D-glucosamine + Orthophosphate (R00660, EC 2.5.1.7). Catalysed by UDP-N-acetylglucosamine 1-carboxyvinyltransferase: murA (jhp_0593).
6. UDP-N-acetyl-3-(1-carboxyvinyl)-D-glucosamine => UDP-N-acetylmuramate. UDP-N-acetylmuramate + NAD+ <=> UDP-N-acetyl-3-(1-carboxyvinyl)-D-glucosamine + NADH + H+ (R03191, EC 1.3.1.98). Catalysed by UDP-N-acetylmuramate dehydrogenase: murB (jhp_1313). Alternatively: UDP-N-acetylmuramate + NADP+ <=> UDP-N-acetyl-3-(1-carboxyvinyl)-D-glucosamine + NADPH + H+ (R03192, EC 1.3.1.98). Catalysed by UDP-N-acetylmuramate dehydrogenase: murB.

UDP-Glc biosynthesis, Glc => UDP-Glc (module M00549, complete in this genome)
1. alpha-D-Glucose => alpha-D-Glucose 6-phosphate. ATP + alpha-D-Glucose <=> ADP + alpha-D-Glucose 6-phosphate (R01786, EC 2.7.1.2). Catalysed by glucokinase: glk (jhp_1029).
2. alpha-D-Glucose 6-phosphate <=> D-Glucose 1-phosphate. D-Glucose 1-phosphate <=> alpha-D-Glucose 6-phosphate (R00959, EC 5.4.2.2). Catalysed by phosphomannomutase / phosphoglucomutase: jhp_1196.
3. D-Glucose 1-phosphate <=> UDP-glucose. UTP + D-Glucose 1-phosphate <=> Diphosphate + UDP-glucose (R00289, EC 2.7.7.9). Catalysed by UTP--glucose-1-phosphate uridylyltransferase: galU (jhp_0591).

GDP-Man biosynthesis, Man => GDP-Man (module M01015, partly present)
1. D-Mannose => D-Mannose 6-phosphate. Reaction R01326. No gene is listed for this step.
2. D-Mannose 6-phosphate <=> D-Mannose 1-phosphate (R01818, EC 5.4.2.8). Catalysed by phosphomannomutase / phosphoglucomutase: jhp_1196.
3. D-Mannose 1-phosphate <=> GDP-mannose. GTP + D-Mannose 1-phosphate <=> Diphosphate + GDP-mannose (R00885, EC 2.7.7.13). Catalysed by mannose-1-phosphate guanylyltransferase: manC (jhp_0037).

Further reactions
* UDP-glucose <=> UDP-alpha-D-galactose (R00291, EC 5.1.3.2). Catalysed by UDP-glucose 4-epimerase: galE (jhp_1020).
* alpha-D-Glucose 6-phosphate <=> beta-D-Fructose 6-phosphate (R02740, EC 5.3.1.9). Catalysed by glucose-6-phosphate isomerase: pgi (jhp_1093).
* alpha-D-Glucose 6-phosphate <=> D-Fructose 6-phosphate (R13199, EC 5.3.1.9). Catalysed by glucose-6-phosphate isomerase: pgi.

Modules complete in this genome
* UDP-Glc biosynthesis, Glc => UDP-Glc (M00549)
* UDP-GlcNAc biosynthesis, prokaryotes, Fru-6P => UDP-GlcNAc (M00909)
* UDP-MurNAc biosynthesis, Fru-6P => UDP-MurNAc (M00995)
